Pentose phosphate pathway in an organism or community that the file does not name
Subsystem of NparisiiERTm1 (maureencarey/paradigm), a genome-scale metabolic model of an organism or community that the file does not name. It holds 8 reactions and 6 genes.
The model file names no subsystems; reactions are grouped by the subsystem or pathway that their identifiers have in BiGG, VMH, KEGG or MetaCyc, so a group may be only a fragment of its pathway.

- D-Glucose 6-phosphate + NADP+ => 6-phospho-D-glucono-1,5-lactone + H+ + NADPH in the cytosol. Glucose 6-phosphate dehydrogenase (EC 1.1.1.49, 1.1.1.363), encoded by NEPG_00939-t26_1-p1.
- 6-phospho-D-glucono-1,5-lactone + H2O => 6-Phospho-D-gluconate + H+ in the cytosol. 6-phosphogluconolactonase (EC 3.1.1.31), encoded by NEPG_01787-t26_1-p1.
- 6-Phospho-D-gluconate + NADP+ => CO2 + NADPH + D-Ribulose 5-phosphate in the cytosol. Phosphogluconate dehydrogenase (EC 1.1.1.44, 1.1.1.351), encoded by NEPG_00997-t26_1-p1.
- D-Ribulose 5-phosphate => D-Xylulose 5-phosphate in the cytosol. Ribulose 5-phosphate 3-epimerase (EC 5.1.3.1), encoded by NEPG_00814-t26_1-p1.
- Alpha-D-Ribose 5-phosphate + D-Xylulose 5-phosphate => Glyceraldehyde 3-phosphate + Sedoheptulose 7-phosphate in the cytosol. Transketolase (EC 2.2.1.1), encoded by NEPG_02232-t26_1-p1.
- ATP + Sedoheptulose 7-phosphate => ADP + H+ + Sedoheptulose 1,7-bisphosphate in the cytosol. Phosphofructokinase (s7p) (EC 2.7.1.11), encoded by (NEPG_01496-t26_1-p1 and NEPG_01496-t26_1-p1) or NEPG_01496-t26_1-p1.
- D-Erythrose 4-phosphate + D-Xylulose 5-phosphate => D-Fructose 6-phosphate + Glyceraldehyde 3-phosphate in the cytosol. Transketolase (EC 2.2.1.1), encoded by NEPG_02232-t26_1-p1.
- 3 6-phospho-D-glucono-1,5-lactone + 3 H2O => 3 6-Phospho-D-gluconate + 3 H+ in the cytosol. 6-Phosphogluconolactonase, no gene assigned.